One subsystem of Lahtvee2016 - Automatically generated model for S. cerevisiae - ref2 (BioModels MODEL1511100020), a genome-scale metabolic model of Saccharomyces cerevisiae: 12 reactions.

reaction | equation | compartment | EC | gene rule | PMID
Dethiobiotin synthetase | ATP + 7,8-diaminononanoate + CO2 <=> ADP + dethiobiotin + phosphate | cytosol | 6.3.3.3 | - | -
Biotin synthase | ATP + dethiobiotin + 2 NAD(+) + H2S => AMP + biotin + 2 NADH + diphosphate | cytosol | 2.8.1.6 | - | -
3-methyl-2-oxobutanoate hydroxymethyltransferase | 5,10-methylenetetrahydrofolate + (R)-3-methyl-2-oxobutanoate + H2O => tetrahydrofolate + 2-dehydropantoate | cytosol | 2.1.2.11 | - | -
2-dehydropantoate 2-reductase | NADPH + 2-dehydropantoate => NADP(+) + (R)-pantoate | cytosol | 1.1.1.169 | - | -
Pantoate--beta-alanine ligase | ATP + beta-alanine + (R)-pantoate => AMP + (R)-pantothenate + diphosphate | cytosol | 6.3.2.1 | - | -
Pantothenate kinase | ATP + (R)-pantothenate => ADP + (R)-4'-phosphopantothenate | cytosol | - | - | -
Hypothetical enzyme | 3 malonyl-CoA => 2 CoA + pimeloyl-CoA + 2 CO2 | cytosol | - | - | -
8-amino-7-oxononanoate synthase | pimeloyl-CoA + L-alanine <=> CoA + 8-amino-7-oxononanoate + CO2 | cytosol | 2.3.1.47 | - | -
Aspartate alpha-decarboxylase | L-aspartate => beta-alanine + CO2 | cytosol | 4.1.1.11 | - | -
Phosphopantothenate-cysteine decarboxylase | N-((R)-4'-phosphopantothenoyl)-L-cysteine => CO2 + pantetheine 4'-phosphate | cytosol | - | - | -
Phospho-pantethiene adenylyltransferase | ATP + pantetheine 4'-phosphate => diphosphate + dephospho-CoA | cytosol | - | - | -
Dephosphocoa kinase | ATP + dephospho-CoA => ADP + CoA | cytosol | - | - | -

Subsystem: Pantothenate and CoA metabolism